phaeogem Thalassiosira pseudonana: ubiquinol-9 biosynthesis (prokaryotic)
Organism: Thalassiosira pseudonana
3 reactions and 10 genes.

1. 2-octaprenyl-3-methyl-5-hydroxy-6-methoxy-1,4-benzoquinone methyltransferase
   S-adenosyl-L-methionine + 3-demethylubiquinol-9 → H+ + ubiquinol-9 + S-adenosyl-L-homocysteine  (cytosol)
   Genes: THAPS_35408

2. solanesyl-diphosphate:4-hydroxybenzoate nonaprenyltransferase
   all-trans-nonaprenyl diphosphate + 4-Hydroxybenzoate → 4-hydroxy-3-nonaprenylbenzoate + diphosphate  (cytosol)
   Genes: THAPSDRAFT_36738

3. RXN-9242
   S-adenosyl-L-methionine + 2-methoxy-6-all trans-nonaprenyl-1,4-benzoquinol → H+ + 6-methoxy-3-methyl-2-all-trans-nonaprenyl-1,4-benzoquinol + S-adenosyl-L-homocysteine  (cytosol)
   Genes: (THAPSDRAFT_22816) or (THAPSDRAFT_22115) or (THAPSDRAFT_5101 and THAPSDRAFT_2325) or (THAPSDRAFT_4525 and THAPSDRAFT_25905) or (THAPSDRAFT_24082) or (THAPSDRAFT_36527) or (THAPSDRAFT_2325)